# Ribosome - Staphylococcus aureus subsp. aureus NCTC8325
KEGG pathway sao03010
Organism: Staphylococcus aureus subsp. aureus NCTC8325 (Prokaryotes > Bacteria > Bacilli > Staphylococcus)
Projected from a reference pathway through KEGG orthologs, so not all of it need apply to this organism.
Class: Genetic Information Processing > Translation

Genes:
  rpsA (SAOUHSC_01493): 30S ribosomal protein S1 [K02945]
  rpsC (SAOUHSC_02506): 30S ribosomal protein S3 [K02982]
  rpsD (SAOUHSC_01829): 30S ribosomal protein S4 [K02986]
  rpsE (SAOUHSC_02494): 30S ribosomal protein S5 [K02988]
  rpsF (SAOUHSC_00348): 30S ribosomal protein S6 [K02990]
  SAOUHSC_00528: 30S ribosomal protein S7 [K02992]
  rpsH (SAOUHSC_02498): 30S ribosomal protein S8 [K02994]
  rpsI (SAOUHSC_02477): 30S ribosomal protein S9 [K02996]
  SAOUHSC_02512a: 30S ribosomal protein S10 [K02946]
  SAOUHSC_02486: 30S ribosomal protein S11 [K02948]
  rpsL (SAOUHSC_00527): 30S ribosomal protein S12 [K02950]
  rpsM (SAOUHSC_02487): 30S ribosomal protein S13 [K02952]
  rpsN (SAOUHSC_01329): 30S ribosomal protein S14 [K02954]
  rpsN (SAOUHSC_02499): 30S ribosomal protein S14 [K02954]
  rpsO (SAOUHSC_01250): 30S ribosomal protein S15 [K02956]
  rpsP (SAOUHSC_01208): 30S ribosomal protein S16 [K02959]
  rpsQ (SAOUHSC_02503): 30S ribosomal protein S17 [K02961]
  rpsR (SAOUHSC_00350): 30S ribosomal protein S18 [K02963]
  rpsS (SAOUHSC_02508): 30S ribosomal protein S19 [K02965]
  rpsT (SAOUHSC_01689): 30S ribosomal protein S20 [K02968]
  rpsU (SAOUHSC_01678): 30S ribosomal protein S21 [K02970]
  rplA (SAOUHSC_00519): 50S ribosomal protein L1 [K02863]
  rplB (SAOUHSC_02509): 50S ribosomal protein L2 [K02886]
  rplC (SAOUHSC_02512): 50S ribosomal protein L3 [K02906]
  rplD (SAOUHSC_02511): 50S ribosomal protein L4 [K02926]
  rplE (SAOUHSC_02500): 50S ribosomal protein L5 [K02931]
  rplF (SAOUHSC_02496): 50S ribosomal protein L6 [K02933]
  rplL (SAOUHSC_00521): 50S ribosomal protein L7/L12 [K02935]
  rplI (SAOUHSC_00017): 50S ribosomal protein L9 [K02939]
  rplJ (SAOUHSC_00520): 50S ribosomal protein L10 [K02864]
  rplK (SAOUHSC_00518): 50S ribosomal protein L11 [K02867]
  rplM (SAOUHSC_02478): 50S ribosomal protein L13 [K02871]
  rplN (SAOUHSC_02502): 50S ribosomal protein L14 [K02874]
  rplO (SAOUHSC_02492): 50S ribosomal protein L15 [K02876]
  rplP (SAOUHSC_02505): 50S ribosomal protein L16 [K02878]
  rplQ (SAOUHSC_02484): 50S ribosomal protein L17 [K02879]
  rplR (SAOUHSC_02495): 50S ribosomal protein L18 [K02881]
  rplS (SAOUHSC_01211): 50S ribosomal protein L19 [K02884]
  rplT (SAOUHSC_01784): 50S ribosomal protein L20 [K02887]
  rplU (SAOUHSC_01757): 50S ribosomal protein L21 [K02888]
  rplV (SAOUHSC_02507): 50S ribosomal protein L22 [K02890]
  rplW (SAOUHSC_02510): 50S ribosomal protein L23 [K02892]
  rplX (SAOUHSC_02501): 50S ribosomal protein L24 [K02895]
  SAOUHSC_00474: 50S ribosomal protein L25/general stress protein Ctc [K02897]
  rpmA (SAOUHSC_01755): 50S ribosomal protein L27 [K02899]
  rpmB (SAOUHSC_01191): 50S ribosomal protein L28 [K02902]
  SAOUHSC_02504: 50S ribosomal protein L29 [K02904]
  rpmD (SAOUHSC_02493): 50S ribosomal protein L30 [K02907]
  rpmE2 (SAOUHSC_02361): 50S ribosomal protein L31 type B [K02909]
  rpmG (SAOUHSC_01651): 50S ribosomal protein L33 [K02913]
  rpmG (SAOUHSC_01328): 50S ribosomal protein L33 [K02913]
  rpmH (SAOUHSC_03055): 50S ribosomal protein L34 [K02914]
  rpmI (SAOUHSC_01785): 50S ribosomal protein L35 [K02916]
  rpmJ (SAOUHSC_02488): 50S ribosomal protein L36 [K02919]
  SAOUHSC_00526: 50S ribosomal protein L7Ae-like protein [K07590]
  SAOUHSC_R0004: 16S Ribosomal RNA [K01977]
  SAOUHSC_R0002: 16S Ribosomal RNA [K01977]
  SAOUHSC_R0003: 16S Ribosomal RNA [K01977]
  SAOUHSC_R0005: 16S Ribosomal RNA [K01977]
  SAOUHSC_R0001: 16S Ribosomal RNA [K01977]
  SAOUHSC_R00010: 23S Ribosomal RNA [K01980]
  SAOUHSC_R0009: 23S Ribosomal RNA [K01980]
  SAOUHSC_R0007: 23S Ribosomal RNA [K01980]
  SAOUHSC_R0006: 23S Ribosomal RNA [K01980]
  SAOUHSC_R0008: 23S Ribosomal RNA [K01980]
  SAOUHSC_R00012: 5S Ribosomal RNA [K01985]
  SAOUHSC_R00016: 5S Ribosomal RNA [K01985]
  SAOUHSC_R00015: 5S Ribosomal RNA [K01985]
  SAOUHSC_R00013: 5S Ribosomal RNA [K01985]
  SAOUHSC_R00014: 5S Ribosomal RNA [K01985]
  SAOUHSC_R00011: 5S Ribosomal RNA [K01985]
